iCW773 (xueliang20/MPECMM): Inorganic Ion Transport and Metabolism
Organism: Corynebacterium glutamicum ATCC 13032
36 reactions and 54 genes.

1. ammonia reversible transport
   Ammonium [extracellular space] <-> Ammonium [cytosol]
   Genes: cg2261 and cg1785

2. calcium (Ca+2) transport out via proton antiport
   H+ [extracellular space] + Calcium [cytosol] -> H+ [cytosol] + Calcium [extracellular space]
   Genes: cg1231

3. calcium / sodium antiporter (1:1)
   Calcium [cytosol] + Sodium [extracellular space] <-> Calcium [extracellular space] + Sodium [cytosol]
   Genes: cg0321 or cg0322 or cg0323 or cg0324 or cg0325

4. sulfite reductase, EC 1.8.7.1
   3 H2O + Hydrogen sulfide + Oxidized ferredoxin -> 6 H+ + Sulfite + 6 Reduced ferredoxin  (cytosol)
   Genes: cg3118

5. magnesium (Mg+2) transport in/out via proton antiport
   2 H+ [cytosol] + magnesium [extracellular space] <-> 2 H+ [extracellular space] + magnesium [cytosol]
   Genes: cg1276 or cg0275

6. sulfate transport via ABC system, EC 3.6.3.25
   ATP [cytosol] + H2O [cytosol] + Sulfate [extracellular space] -> H+ [cytosol] + ADP [cytosol] + Phosphate [cytosol] + Sulfate [cytosol]
   Genes: cg0262 or cg0263

7. phosphate reversible transport via symport
   H+ [extracellular space] + Phosphate [extracellular space] <-> H+ [cytosol] + Phosphate [cytosol]
   Genes: cg0545

8. phosphate transport via ABC system (uptake), EC 3.6.3.27
   ATP [cytosol] + H2O [cytosol] + Phosphate [extracellular space] -> H+ [cytosol] + ADP [cytosol] + 2 Phosphate [cytosol]
   Genes: cg2843 or cg2844 or cg2845 or cg2846

9. Cyanide sulfurtransferase, EC 2.8.1.1
   Hydrogen cyanide + Thiosulfate -> H+ + Sulfite + Thiocyanate  (cytosol)
   Genes: cg0803 or cg1613 or cg3074 or cg0073 or cg0074

10. cobalt transport in via permease (no H+)
   Co2+ [extracellular space] -> Co2+ [cytosol]
   Genes: cg1623

11. manganese transport in via permease (no H+)
   Mn2+ [extracellular space] -> Mn2+ [cytosol]
   Genes: cg1623

12. Cobalt (Co+2) ABC transporter
   ATP [cytosol] + H2O [cytosol] + Co2+ [extracellular space] -> H+ [cytosol] + ADP [cytosol] + Phosphate [cytosol] + Co2+ [cytosol]
   Genes: cg0080 or cg0622 or cg0623

13. FMNH2-dependent monooxygenase, EC 1.14.14.5
   O2 + Isethionic acid + Reduced FMN -> H+ + H2O + Sulfite + FMN + Glycolaldehyde  (cytosol)
   Genes: cg3256

14. iron (III) transport via ABC system, EC 3.6.3.30
   ATP [cytosol] + H2O [cytosol] + Fe3+ [extracellular space] -> H+ [cytosol] + ADP [cytosol] + Phosphate [cytosol] + Fe3+ [cytosol]
   Genes: cg0405 or cg0467 or cg0468 or cg0469 or cg0052 or cg0053

15. Magnesium (Mg+2) ABC transporter (ubtake), EC 3.6.3.2
   ATP [cytosol] + H2O [cytosol] + magnesium [extracellular space] -> H+ [cytosol] + ADP [cytosol] + Phosphate [cytosol] + magnesium [cytosol]

16. sodium proton antiporter (H:NA is 1.5)
   3 H+ [extracellular space] + 2 Sodium [cytosol] -> 3 H+ [cytosol] + 2 Sodium [extracellular space]
   Genes: cg3024 or cg3025 or cg3026 or cg3027 or cg3028 or cg3029

17. sodium proton antiporter (H:NA is 2)
   2 H+ [extracellular space] + Sodium [cytosol] -> 2 H+ [cytosol] + Sodium [extracellular space]
   Genes: cg3024 or cg3025 or cg3026 or cg3027 or cg3028 or cg3029

18. sodium transport out via proton antiport
   H+ [extracellular space] + Sodium [cytosol] -> H+ [cytosol] + Sodium [extracellular space]
   Genes: cg1419

19. nickel (+2) transport in via permease (no H+)
   nickel [extracellular space] -> nickel [cytosol]

20. nickel transport via ABC system (uptake), EC 3.6.3.24
   ATP [cytosol] + H2O [cytosol] + nickel [extracellular space] -> H+ [cytosol] + ADP [cytosol] + Phosphate [cytosol] + nickel [cytosol]

21. o2 transport via diffusion
   O2 [extracellular space] <-> O2 [cytosol]

22. Phosphonate hydrogenase, EC 3.1.3.1
   H2O + Phosphonate -> Phosphate + H2  (cytosol)
   Genes: cg2700

23. SO3TRDRD
   Reduced thioredoxin + Adenosine 5'-phosphosulfate -> 2 H+ + AMP + Oxidized thioredoxin + Sulfite  (cytosol)

24. cadmium (+2) transport in via permease (no H+)
   Cadmium [extracellular space] -> Cadmium [cytosol]
   Genes: cg1623

25. copper transport in via permease (no H+)
   Cu2+ [extracellular space] -> Cu2+ [cytosol]
   Genes: cg0464

26. iron (+2) transport in via permease (no H+)
   Fe2+ [extracellular space] -> Fe2+ [cytosol]
   Genes: cg0054 or cg1623

27. ferroxidase, EC 1.16.3.1
   4 H+ + O2 + 4 Fe2+ -> 2 H2O + 4 Fe3+  (cytosol)
   Genes: cg2782

28. potassium transport in via proton symport
   H+ [extracellular space] + potassium [extracellular space] -> H+ [cytosol] + potassium [cytosol]
   Genes: cg0817

29. potassium transport out via proton antiport
   H+ [extracellular space] + potassium [cytosol] -> H+ [cytosol] + potassium [extracellular space]
   Genes: cg0817

30. Potassium ABC transporter, EC 3.6.3.10, 3.6.3.12
   ATP [cytosol] + H2O [cytosol] + potassium [extracellular space] -> H+ [cytosol] + ADP [cytosol] + Phosphate [cytosol] + potassium [cytosol]
   Genes: cg0887 or cg3084 or cg3195

31. nitrate transport in via nitrite antiport
   Nitrate [extracellular space] + Nitrite [cytosol] -> Nitrite [extracellular space] + Nitrate [cytosol]
   Genes: cg1345

32. nitrite transport in via proton symport, reversible
   H+ [extracellular space] + Nitrite [extracellular space] <-> H+ [cytosol] + Nitrite [cytosol]

33. zinc (Zn+2) transport out via proton antiport
   H+ [extracellular space] + Zinc [cytosol] -> H+ [cytosol] + Zinc [extracellular space]
   Genes: cg1623

34. zinc transport in via permease (no H+)
   Zinc [extracellular space] -> Zinc [cytosol]

35. Zinc (Zn+2) ABC transporter, efflux, EC 3.6.3.5
   ATP [cytosol] + H2O [cytosol] + Zinc [cytosol] -> H+ [cytosol] + ADP [cytosol] + Phosphate [cytosol] + Zinc [extracellular space]
   Genes: cg0042 or cg0043 or cg2911 or cg2912

36. zinc (Zn+2) transport via ABC system, EC 3.6.3.5
   ATP [cytosol] + H2O [cytosol] + Zinc [extracellular space] -> H+ [cytosol] + ADP [cytosol] + Phosphate [cytosol] + Zinc [cytosol]